Pathway: Exopolysaccharide biosynthesis - Polaribacter sp. MED152
KEGG pathway pom00543
Organism: Polaribacter sp. MED152 (Prokaryotes > Bacteria > Bacteroidota > Polaribacter)
The steps and any description are KEGG's general ones. This genome's genes are matched to them by orthology.
Class: Metabolism > Glycan biosynthesis and metabolism

[Genes]
MED152_12249: glycosyl transferase family 2 [K13683; EC 2.4.-.-]
cysE (MED152_06135): serine acetyltransferase [K00640; EC 2.3.1.30]
